One subsystem of Path2Models BMID000000140527, a genome-scale metabolic model of Corynebacterium glutamicum (strain ATCC 13032 / DSM 20300 / JCM 1318 / LMG 3730 / NCIMB 10025): 25 reactions and 48 genes.
The model assigns no subsystems; reactions are grouped by the KEGG pathway of their KEGG reaction, so a group may be only a fragment of its pathway. Arrows are two-way because the pipeline did not curate directions.

reaction | equation | compartment | EC | gene rule | PMID
10-Formyltetrahydrofolate:L-methionyl-tRNA N-formyltransferase | (6S)-5,6,7,8-tetrahydrofolate + N-formylmethionyl-tRNA(fMet) <-> 10-formyltetrahydrofolate(2-) + Met-tRNA(Met) | intracellular | 2.1.2.9 | fmt [NCgl1538] | -
L-Methionine:tRNAMet ligase (AMP-forming) | H(+) + diphosphate(3-) + AMP + Met-tRNA(Met) <-> ATP + L-methionine zwitterion + tRNA(Met) | intracellular | 6.1.1.10 | metG [NCgl0857] or MetaCyc_GJDM_887_MONOMER | -
L-Cysteine:tRNA(Cys) ligase (AMP-forming) | H(+) + ATP + L-cysteine zwitterion + tRNA(Cys) <-> diphosphate(3-) + AMP + L-cysteinyl-tRNA(Cys) | intracellular | 6.1.1.16 | cysS [NCgl2552] or MetaCyc_GJDM_1500_MONOMER or MetaCyc_GJDM_2631_MONOMER | -
L-glutamate:tRNA(Glu) ligase (AMP-forming) | ATP + L-glutamate + tRNA(Glu) <-> diphosphate(3-) + AMP + L-glutamyl-tRNA(Glu) | intracellular | 6.1.1.17, 6.1.1.24 | gluQRS [NCgl0233] or gltX [NCgl1244] or MetaCyc_GJDM_247_MONOMER or MetaCyc_GJDM_1277_MONOMER | -
Glu-tRNA(Gln):L-glutamine amido-ligase(ADP-forming) | H2O + ATP + L-glutamine zwitterion + L-glutamyl-tRNA(Glu) <-> 2 H(+) + ADP + L-glutamate + Gln-tRNA(Gln) + phosphate | intracellular | 6.3.5.7 | gatC [NCgl1198] or gatA [NCgl1199] or gatB [NCgl1211] or MetaCyc_GJDM_1231_MONOMER or MetaCyc_GJDM_1232_MONOMER or MetaCyc_GJDM_1244_MONOMER | -
L-Glutamine:tRNA(Gln) ligase (AMP-forming) | H(+) + diphosphate(3-) + AMP + Gln-tRNA(Gln) <-> ATP + L-glutamine zwitterion + tRNA(Gln) | intracellular | 6.1.1.18 | - | -
Asp-tRNA(Asn):L-glutamine amido-ligase (ADP-forming) | H2O + ATP + L-glutamine zwitterion + L-aspartyl-tRNA(Asn) <-> 2 H(+) + ADP + L-glutamate + Asn-tRNA(Asn) + phosphate | intracellular | 6.3.5.6 | gatC [NCgl1198] or gatA [NCgl1199] or gatB [NCgl1211] | -
L-Asparagine:tRNA(Asn) ligase (AMP-forming) | H(+) + diphosphate(3-) + AMP + Asn-tRNA(Asn) <-> L-asparagine zwitterion + ATP + tRNA(Asn) | intracellular | 6.1.1.22 | - | -
L-Glutamate:tRNA(Gln) ligase (AMP-forming) | H(+) + ATP + tRNA(Gln) + L-glutamate <-> diphosphate(3-) + AMP + L-glutamyl-tRNA(Glu) | intracellular | 6.1.1.24 | MetaCyc_GJDM_1277_MONOMER | -
L-Isoleucine:tRNA(Ile) ligase (AMP-forming) | H(+) + diphosphate(3-) + AMP + L-isoleucyl-tRNA(Ile) <-> L-isoleucine zwitterion + ATP + tRNA(Ile) | intracellular | 6.1.1.5 | ileS [NCgl2068] or MetaCyc_GJDM_2122_MONOMER | -
L-Histidine:tRNA(His) ligase (AMP-forming) | H(+) + diphosphate(3-) + AMP + L-histidyl-tRNA(His) <-> L-histidine zwitterion + ATP + tRNA(His) | intracellular | 6.1.1.21 | hisS [NCgl1585] or MetaCyc_GJDM_1630_MONOMER | -
L-Phenylalanine:tRNA(Ala) ligase (AMP-forming) | H(+) + diphosphate(3-) + AMP + L-phenylalanyl-tRNA(Phe) <-> ATP + tRNA(Phe) + L-phenylalanine | intracellular | 6.1.1.20 | pheS [NCgl1335] or pheT [NCgl1336] or MetaCyc_GJDM_1374_MONOMER or MetaCyc_GJDM_1375_MONOMER | -
L-Arginine:tRNA(Arg) ligase (AMP-forming) | 2 H(+) + diphosphate(3-) + AMP + Arg-tRNA(Arg) <-> ATP + L-argininium(1+) + tRNA(Arg) | intracellular | 6.1.1.19 | argS [NCgl1132] or MetaCyc_GJDM_1165_MONOMER | -
glycine:tRNA(Gly) ligase (AMP-forming) | H(+) + diphosphate(3-) + AMP + glycyl-tRNA(Gly) <-> glycine + ATP + tRNA(Gly) | intracellular | 6.1.1.14 | CGL_RS11295 [NCgl2198] or MetaCyc_GJDM_2257_MONOMER | -
L-Aspartate:tRNA(Asp) ligase (AMP-forming) | ATP + L-aspartate(1-) + tRNA(Asp) <-> diphosphate(3-) + AMP + L-aspartyl-tRNA(Asn) | intracellular | 6.1.1.12, 6.1.1.23 | aspS [NCgl1573] or MetaCyc_GJDM_1618_MONOMER | -
L-Serine:tRNA(Ser) ligase (AMP-forming) | H(+) + diphosphate(3-) + AMP + L-seryl-tRNA(Ser) <-> ATP + L-serine + tRNA(Ser) | intracellular | 6.1.1.11 | serS [NCgl2793] or MetaCyc_GJDM_2873_MONOMER | -
L-serine:tRNASec ligase (AMP-forming) | H(+) + ATP + L-serine + tRNA(Sec) <-> diphosphate(3-) + AMP + L-seryl-tRNA(Sec) | intracellular | 6.1.1.11 | serS [NCgl2793] or MetaCyc_GJDM_2873_MONOMER | -
L-Valine:tRNAVal ligase (AMP-forming) | H(+) + diphosphate(3-) + AMP + L-valyl-tRNA(Val) <-> L-valine zwitterion + ATP + tRNA(Val) | intracellular | 6.1.1.9 | CGL_RS11780 [NCgl2293] or MetaCyc_GJDM_2352_MONOMER | -
L-Alanine:tRNA(Ala) ligase (AMP-forming) | H(+) + diphosphate(3-) + AMP + Ala-tRNA(Ala) <-> ATP + L-alanine zwitterion + tRNA(Ala) | intracellular | 6.1.1.7 | alaS [NCgl1570] or MetaCyc_GJDM_1615_MONOMER | -
L-Lysine:tRNALys ligase (AMP-forming) | H(+) + ATP + L-lysinium(1+) + MNXM95609 <-> diphosphate(3-) + AMP + L-lysyl-tRNA(Lys) | intracellular | 6.1.1.6 | lysS [NCgl2594] or MetaCyc_GJDM_2673_MONOMER | -
L-Leucine:tRNA(Leu) ligase (AMP-forming) | H(+) + diphosphate(3-) + AMP + Leu-tRNA(Leu) <-> L-leucine zwitterion + ATP + tRNA(Leu) | intracellular | 6.1.1.4 | leuS [NCgl2915] or MetaCyc_GJDM_2998_MONOMER | -
L-Threonine:tRNA(Thr) ligase (AMP-forming) | H(+) + diphosphate(3-) + AMP + L-threonyl-tRNA(Thr) <-> L-threonine zwitterion + ATP + tRNA(Thr) | intracellular | 6.1.1.3 | thrS [NCgl1607] or MetaCyc_GJDM_1652_MONOMER | -
L-Tryptophan -tRNA(Trp) ligase (AMP-forming) | H(+) + diphosphate(3-) + AMP + L-tryptophyl-tRNA(Trp) <-> ATP + tRNA(Trp) + L-tryptophan zwitterion | intracellular | 6.1.1.2 | trpS [NCgl0647] or MetaCyc_GJDM_670_MONOMER | -
L-Tyrosine:tRNA(Tyr) ligase (AMP-forming) | H(+) + diphosphate(3-) + AMP + L-tyrosyl-tRNA(Tyr) <-> ATP + L-tyrosine zwitterion + tRNA(Tyr) | intracellular | 6.1.1.1 | tyrS [NCgl1352] or MetaCyc_GJDM_1391_MONOMER | -
L-proline:tRNA(Pro) ligase (AMP-forming) | H(+) + diphosphate(3-) + AMP + L-prolyl-tRNA(Pro) <-> L-proline + ATP + tRNA(Pro) | intracellular | 6.1.1.15 | CGL_RS09920 [NCgl1919] or MetaCyc_GJDM_1973_MONOMER | -

Subsystem: Aminoacyl-tRNA biosynthesis